Glycerophospholipid metabolism in an organism or community that the file does not name (part 2 of 2)
Subsystem of SRR9220588.asm1 (Gibbons-Lab/2021_microbiome_course_data), a genome-scale metabolic model of an organism or community that the file does not name. It holds 161 reactions and 29 genes.
The model file names no subsystems; reactions are grouped by the subsystem or pathway that their identifiers have in BiGG, VMH, KEGG or MetaCyc, so a group may be only a fragment of its pathway.

82. Lysophospholipase L2 (2-acylglycerophosphoglycerol, n-C14:1)
   2-Acyl-sn-glycero-3-phosphoglycerol (n-C14:1) + H2O → Glycerophosphoglycerol + H+ + Tetradecenoate (n-C14:1)  (cytosol)
   Genes: k141_78_57
   MetaNetX MNXR101192

83. Lysophospholipase L2 (2-acylglycerophosphoglycerol, n-C16:1)
   2-Acyl-sn-glycero-3-phosphoglycerol (n-C16:1) + H2O → Glycerophosphoglycerol + H+ + Hexadecenoate (n-C16:1)  (cytosol)
   Genes: k141_78_57
   MetaNetX MNXR101194

84. Phosphatidylglycerol phosphate phosphatase (periplasm, n-C14:0), EC 3.1.3.27
   H2O + Phosphatidylglycerophosphate (didodecanoyl, n-C12:0) → Phosphatidylglycerol (didodecanoyl, n-C12:0) + Phosphate  (periplasm)
   Genes: k141_12_29 or k141_261_24
   MetaNetX MNXR102560

85. Cardiolipin synthase (periplasmic, n-C12:0)
   2 Phosphatidylglycerol (didodecanoyl, n-C12:0) ⇌ Cardiolipin (tetradodecanoyl, n-C12:0) + Glycerol  (periplasm)
   Genes: k141_142_12 or k141_197_98 or k141_275_41
   MetaNetX MNXR96781

86. Cardiolipin hydrolase (periplasm, n-C12:0)
   Cardiolipin (tetradodecanoyl, n-C12:0) + H2O → H+ + 1,2-didodecanoyl-sn-glycerol 3-phosphate + Phosphatidylglycerol (didodecanoyl, n-C12:0)  (periplasm)
   MetaNetX MNXR96774

87. Phospholipase A1 (phosphatidate, n-C12:0) (periplasm), EC 3.1.1.32
   H2O + 1,2-didodecanoyl-sn-glycerol 3-phosphate → 2-dodecanoyl-sn-glycerol 3-phosphate + Dodecanoate (n-C12:0)  (periplasm)
   Genes: k141_78_53
   MetaNetX MNXR102967

88. Phospholipase A2 (phosphatidate, n-C12:0) (periplasm), EC 3.1.1.4
   H2O + 1,2-didodecanoyl-sn-glycerol 3-phosphate → 1-dodecanoyl-sn-glycerol 3-phosphate + Dodecanoate (n-C12:0) + H+  (periplasm)
   Genes: k141_78_53
   MetaNetX MNXR102989

89. Lysophospholipase L1 (2-acylglycerophosphotidate, n-C12:0) (periplasm), EC 3.1.1.5
   1-dodecanoyl-sn-glycerol 3-phosphate + H2O → Dodecanoate (n-C12:0) + Glycerol 3-phosphate + H+  (periplasm)
   Genes: k141_108_14
   MetaNetX MNXR101141

90. Phospholipase A1 (phosphatidylglycerol, n-C12:0) (periplasm)
   H2O + Phosphatidylglycerol (didodecanoyl, n-C12:0) → 2-Acyl-sn-glycero-3-phosphoglycerol (n-C12:0) + Dodecanoate (n-C12:0) + H+  (periplasm)
   Genes: k141_78_53
   MetaNetX MNXR102981

91. Phospholipase A2 (phosphatidylglycerol, n-C12:0) (periplasm)
   H2O + Phosphatidylglycerol (didodecanoyl, n-C12:0) → 1-Acyl-sn-glycero-3-phosphoglycerol (n-C12:0) + Dodecanoate (n-C12:0) + H+  (periplasm)
   Genes: k141_78_53
   MetaNetX MNXR103003

92. Lysophospholipase L1 (2-acylglycerophosphoglycerol, n-C12:0) (periplasm)
   1-Acyl-sn-glycero-3-phosphoglycerol (n-C12:0) + H2O → Dodecanoate (n-C12:0) + Glycerophosphoglycerol + H+  (periplasm)
   Genes: k141_108_14
   MetaNetX MNXR101155

93. Glycerophosphodiester phosphodiesterase (Glycerophosphoglycerol), EC 3.1.4.46
   Glycerophosphoglycerol + H2O → Glycerol 3-phosphate + Glycerol + H+  (periplasm)
   Genes: k141_128_53
   MetaNetX MNXR100413

94. Cardiolipin synthase (periplasmic, n-C14:0)
   2 Phosphatidylglycerol (ditetradecanoyl, n-C14:0) ⇌ Cardiolipin (tetratetradecanoyl, n-C14:0) + Glycerol  (periplasm)
   Genes: k141_142_12 or k141_197_98 or k141_275_41
   MetaNetX MNXR96782

95. Cardiolipin hydrolase (periplasm, n-C14:0)
   Cardiolipin (tetratetradecanoyl, n-C14:0) + H2O → H+ + 1,2-ditetradecanoyl-sn-glycerol 3-phosphate + Phosphatidylglycerol (ditetradecanoyl, n-C14:0)  (periplasm)
   MetaNetX MNXR96775

96. Phosphatidate phosphatase (periplasmic, n-C14:0)
   H2O + 1,2-ditetradecanoyl-sn-glycerol 3-phosphate → 1,2-Diacyl-sn-glycerol (ditetradecanoyl, n-C14:0) + Phosphate  (periplasm)
   Genes: k141_261_24
   MetaNetX MNXR102348

97. Phospholipase A1 (phosphatidylglycerol, n-C14:0) (periplasm)
   H2O + Phosphatidylglycerol (ditetradecanoyl, n-C14:0) → 2-Acyl-sn-glycero-3-phosphoglycerol (n-C14:0) + H+ + Tetradecanoate (n-C14:0)  (periplasm)
   Genes: k141_78_53
   MetaNetX MNXR102982

98. Cardiolipin synthase (periplasmic, n-C14:1)
   2 Phosphatidylglycerol (ditetradec-7-enoyl, n-C14:1) ⇌ Cardiolipin (tetratetradec-7-enoyl, n-C14:1) + Glycerol  (periplasm)
   Genes: k141_142_12 or k141_197_98 or k141_275_41
   MetaNetX MNXR96783

99. Cardiolipin hydrolase (periplasm, n-C14:1)
   Cardiolipin (tetratetradec-7-enoyl, n-C14:1) + H2O → H+ + 1,2-ditetradec-7-enoyl-sn-glycerol 3-phosphate + Phosphatidylglycerol (ditetradec-7-enoyl, n-C14:1)  (periplasm)
   MetaNetX MNXR96776

100. Phospholipase A1 (phosphatidate, n-C14:1) (periplasm), EC 3.1.1.32
   H2O + 1,2-ditetradec-7-enoyl-sn-glycerol 3-phosphate → 2-tetradec-7-enoyl-sn-glycerol 3-phosphate + Tetradecenoate (n-C14:1)  (periplasm)
   Genes: k141_78_53
   MetaNetX MNXR102969

101. Phospholipase A2 (phosphatidate, n-C14:1) (periplasm), EC 3.1.1.4
   H2O + 1,2-ditetradec-7-enoyl-sn-glycerol 3-phosphate → 1-tetradec-7-enoyl-sn-glycerol 3-phosphate + H+ + Tetradecenoate (n-C14:1)  (periplasm)
   Genes: k141_78_53
   MetaNetX MNXR102991

102. Lysophospholipase L1 (2-acylglycerophosphotidate, n-C14:1) (periplasm), EC 3.1.1.5
   1-tetradec-7-enoyl-sn-glycerol 3-phosphate + H2O → Glycerol 3-phosphate + H+ + Tetradecenoate (n-C14:1)  (periplasm)
   Genes: k141_108_14
   MetaNetX MNXR101143

103. Phospholipase A1 (phosphatidylglycerol, n-C14:1) (periplasm)
   H2O + Phosphatidylglycerol (ditetradec-7-enoyl, n-C14:1) → 2-Acyl-sn-glycero-3-phosphoglycerol (n-C14:1) + H+ + Tetradecenoate (n-C14:1)  (periplasm)
   Genes: k141_78_53
   MetaNetX MNXR102983

104. Phospholipase A2 (phosphatidylglycerol, n-C14:1) (periplasm)
   H2O + Phosphatidylglycerol (ditetradec-7-enoyl, n-C14:1) → 1-Acyl-sn-glycero-3-phosphoglycerol (n-C14:1) + H+ + Tetradecenoate (n-C14:1)  (periplasm)
   Genes: k141_78_53
   MetaNetX MNXR103005

105. Lysophospholipase L1 (2-acylglycerophosphoglycerol, n-C14:1) (periplasm)
   1-Acyl-sn-glycero-3-phosphoglycerol (n-C14:1) + H2O → Glycerophosphoglycerol + H+ + Tetradecenoate (n-C14:1)  (periplasm)
   Genes: k141_108_14
   MetaNetX MNXR101157

106. Cardiolipin synthase (periplasmic, n-C16:0)
   2 Phosphatidylglycerol (dihexadecanoyl, n-C16:0) ⇌ Cardiolipin (tetrahexadecanoyl, n-C16:0) + Glycerol  (periplasm)
   Genes: k141_142_12 or k141_197_98 or k141_275_41
   MetaNetX MNXR96784

107. Cardiolipin hydrolase (periplasm, n-C16:0)
   Cardiolipin (tetrahexadecanoyl, n-C16:0) + H2O → H+ + 1,2-dihexadecanoyl-sn-glycerol 3-phosphate + Phosphatidylglycerol (dihexadecanoyl, n-C16:0)  (periplasm)
   MetaNetX MNXR96777

108. Phosphatidate phosphatase (periplasmic, n-C16:0), EC 3.1.3.4
   H2O + 1,2-dihexadecanoyl-sn-glycerol 3-phosphate → 1,2-Diacyl-sn-glycerol (dihexadecanoyl, n-C16:0) + Phosphate  (periplasm)
   Genes: k141_261_24
   MetaNetX MNXR102350

109. Phospholipase A1 (phosphatidylglycerol, n-C16:0) (periplasm)
   H2O + Phosphatidylglycerol (dihexadecanoyl, n-C16:0) → 2-Acyl-sn-glycero-3-phosphoglycerol (n-C16:0) + H+ + Hexadecanoate (n-C16:0)  (periplasm)
   Genes: k141_78_53
   MetaNetX MNXR102984

110. Cardiolipin synthase (periplasmic, n-C16:1)
   2 Phosphatidylglycerol (dihexadec-9-enoyl, n-C16:1) ⇌ Cardiolipin (tetrahexadec-9-enoyl, n-C16:1) + Glycerol  (periplasm)
   Genes: k141_142_12 or k141_197_98 or k141_275_41
   MetaNetX MNXR96786

111. Cardiolipin hydrolase (periplasm, n-C16:1)
   Cardiolipin (tetrahexadec-9-enoyl, n-C16:1) + H2O → H+ + 1,2-dihexadec-9-enoyl-sn-glycerol 3-phosphate + Phosphatidylglycerol (dihexadec-9-enoyl, n-C16:1)  (periplasm)
   MetaNetX MNXR96778

112. Phospholipase A1 (phosphatidate, n-C16:1) (periplasm)
   H2O + 1,2-dihexadec-9-enoyl-sn-glycerol 3-phosphate → 2-hexadec-9-enoyl-sn-glycerol 3-phosphate + Hexadecenoate (n-C16:1)  (periplasm)
   Genes: k141_78_53
   MetaNetX MNXR102971

113. Phospholipase A2 (phosphatidate, n-C16:1) (periplasm)
   H2O + 1,2-dihexadec-9-enoyl-sn-glycerol 3-phosphate → 1-hexadec-9-enoyl-sn-glycerol 3-phosphate + H+ + Hexadecenoate (n-C16:1)  (periplasm)
   Genes: k141_78_53
   MetaNetX MNXR102993

114. Lysophospholipase L1 (2-acylglycerophosphotidate, n-C16:1) (periplasm)
   1-hexadec-9-enoyl-sn-glycerol 3-phosphate + H2O → Glycerol 3-phosphate + H+ + Hexadecenoate (n-C16:1)  (periplasm)
   Genes: k141_108_14
   MetaNetX MNXR101145

115. Phospholipase A1 (phosphatidylglycerol, n-C16:1) (periplasm)
   H2O + Phosphatidylglycerol (dihexadec-9-enoyl, n-C16:1) → 2-Acyl-sn-glycero-3-phosphoglycerol (n-C16:1) + H+ + Hexadecenoate (n-C16:1)  (periplasm)
   Genes: k141_78_53
   MetaNetX MNXR102985

116. Phospholipase A2 (phosphatidylglycerol, n-C16:1) (periplasm)
   H2O + Phosphatidylglycerol (dihexadec-9-enoyl, n-C16:1) → 1-Acyl-sn-glycero-3-phosphoglycerol (n-C16:1) + H+ + Hexadecenoate (n-C16:1)  (periplasm)
   Genes: k141_78_53
   MetaNetX MNXR103007

117. Lysophospholipase L1 (2-acylglycerophosphoglycerol, n-C16:1) (periplasm)
   1-Acyl-sn-glycero-3-phosphoglycerol (n-C16:1) + H2O → Glycerophosphoglycerol + H+ + Hexadecenoate (n-C16:1)  (periplasm)
   Genes: k141_108_14
   MetaNetX MNXR101159

118. Cardiolipin synthase (periplasmic, n-C18:0)
   2 Phosphatidylglycerol (dioctadecanoyl, n-C18:0) ⇌ Cardiolipin (tetraoctadecanoyl, n-C18:0) + Glycerol  (periplasm)
   Genes: k141_142_12 or k141_197_98 or k141_275_41
   MetaNetX MNXR96787

119. Cardiolipin hydrolase (periplasm, n-C18:0)
   Cardiolipin (tetraoctadecanoyl, n-C18:0) + H2O → H+ + 1,2-dioctadecanoyl-sn-glycerol 3-phosphate + Phosphatidylglycerol (dioctadecanoyl, n-C18:0)  (periplasm)
   MetaNetX MNXR96779

120. Phosphatidate phosphatase (periplasmic, n-C18:0)
   H2O + 1,2-dioctadecanoyl-sn-glycerol 3-phosphate → 1,2-Diacyl-sn-glycerol (dioctadecanoyl, n-C18:0) + Phosphate  (periplasm)
   Genes: k141_261_24
   MetaNetX MNXR102354

121. Phospholipase A1 (phosphatidylglycerol, n-C18:0) (periplasm)
   H2O + Phosphatidylglycerol (dioctadecanoyl, n-C18:0) → 2-Acyl-sn-glycero-3-phosphoglycerol (n-C18:0) + H+ + Octadecanoate (n-C18:0)  (periplasm)
   Genes: k141_78_53
   MetaNetX MNXR102986

122. Cardiolipin synthase (periplasmic, n-C18:1)
   2 Phosphatidylglycerol (dioctadec-11-enoyl, n-C18:1) ⇌ Cardiolipin (tetraoctadec-11-enoyl, n-C18:1) + Glycerol  (periplasm)
   Genes: k141_142_12 or k141_197_98 or k141_275_41
   MetaNetX MNXR96788

123. Cardiolipin hydrolase (periplasm, n-C18:1)
   Cardiolipin (tetraoctadec-11-enoyl, n-C18:1) + H2O → H+ + 1,2-dioctadec-11-enoyl-sn-glycerol 3-phosphate + Phosphatidylglycerol (dioctadec-11-enoyl, n-C18:1)  (periplasm)
   MetaNetX MNXR96780

124. Phosphatidate phosphatase (periplasmic, n-C18:1)
   H2O + 1,2-dioctadec-11-enoyl-sn-glycerol 3-phosphate → 1,2-Diacyl-sn-glycerol (dioctadec-11-enoyl, n-C18:1) + Phosphate  (periplasm)
   Genes: k141_261_24
   MetaNetX MNXR102356

125. Phospholipase A1 (phosphatidylglycerol, n-C18:1) (periplasm)
   H2O + Phosphatidylglycerol (dioctadec-11-enoyl, n-C18:1) → 2-Acyl-sn-glycero-3-phosphoglycerol (n-C18:1) + H+ + Octadecenoate (n-C18:1)  (periplasm)
   Genes: k141_78_53
   MetaNetX MNXR102987

126. Phosphatidylglycerol phosphate phosphatase (periplasm, n-C14:0)
   H2O + Phosphatidylglycerophosphate (ditetradecanoyl, n-C14:0) → Phosphatidylglycerol (ditetradecanoyl, n-C14:0) + Phosphate  (periplasm)
   Genes: k141_12_29 or k141_261_24
   MetaNetX MNXR102561

127. Phosphatidylglycerol phosphate phosphatase (periplasm, n-C14:1)
   H2O + Phosphatidylglycerophosphate (ditetradec-7-enoyl, n-C14:1) → Phosphatidylglycerol (ditetradec-7-enoyl, n-C14:1) + Phosphate  (periplasm)
   Genes: k141_12_29 or k141_261_24
   MetaNetX MNXR102562

128. Phosphatidylglycerol phosphate phosphatase (periplasm, n-C16:0), EC 3.1.3.27
   H2O + Phosphatidylglycerophosphate (dihexadecanoyl, n-C16:0) → Phosphatidylglycerol (dihexadecanoyl, n-C16:0) + Phosphate  (periplasm)
   Genes: k141_12_29 or k141_261_24
   MetaNetX MNXR102563

129. Phosphatidylglycerol phosphate phosphatase (periplasm, n-C16:1), EC 3.1.3.27
   H2O + Phosphatidylglycerophosphate (dihexadec-9-enoyl, n-C16:1) → Phosphatidylglycerol (dihexadec-9-enoyl, n-C16:1) + Phosphate  (periplasm)
   Genes: k141_12_29 or k141_261_24
   MetaNetX MNXR102565

130. Phosphatidylglycerol phosphate phosphatase (periplasm, n-C18:0), EC 3.1.3.27
   H2O + Phosphatidylglycerophosphate (dioctadecanoyl, n-C18:0) → Phosphatidylglycerol (dioctadecanoyl, n-C18:0) + Phosphate  (periplasm)
   Genes: k141_12_29 or k141_261_24
   MetaNetX MNXR102566

131. Phosphatidylglycerol phosphate phosphatase (periplasm, n-C18:1), EC 3.1.3.27
   H2O + Phosphatidylglycerophosphate (dioctadec-11-enoyl, n-C18:1) → Phosphatidylglycerol (dioctadec-11-enoyl, n-C18:1) + Phosphate  (periplasm)
   Genes: k141_12_29 or k141_261_24
   MetaNetX MNXR102567

132. Phospholipase A1 (phosphatidylethanolamine, n-C12:0) (periplasm)
   H2O + Phosphatidylethanolamine (didodecanoyl, n-C12:0) → 2-Acyl-sn-glycero-3-phosphoethanolamine (n-C12:0) + Dodecanoate (n-C12:0) + H+  (periplasm)
   Genes: k141_78_53
   MetaNetX MNXR102974

133. Phospholipase A1 (phosphatidylethanolamine, n-C14:0) (periplasm)
   H2O + Phosphatidylethanolamine (ditetradecanoyl, n-C14:0) → 2-Acyl-sn-glycero-3-phosphoethanolamine (n-C14:0) + H+ + Tetradecanoate (n-C14:0)  (periplasm)
   Genes: k141_78_53
   MetaNetX MNXR102975

134. Phospholipase A1 (phosphatidylethanolamine, n-C14:1) (periplasm)
   H2O + Phosphatidylethanolamine (ditetradec-7-enoyl, n-C14:1) → 2-Acyl-sn-glycero-3-phosphoethanolamine (n-C14:1) + H+ + Tetradecenoate (n-C14:1)  (periplasm)
   Genes: k141_78_53
   MetaNetX MNXR102976

135. Phospholipase A1 (phosphatidylethanolamine, n-C16:0) (periplasm), EC 3.1.1.32
   H2O + Phosphatidylethanolamine (dihexadecanoyl, n-C16:0) → 2-Acyl-sn-glycero-3-phosphoethanolamine (n-C16:0) + H+ + Hexadecanoate (n-C16:0)  (periplasm)
   Genes: k141_78_53
   MetaNetX MNXR102977

136. Phospholipase A1 (phosphatidylethanolamine, n-C16:1) (periplasm)
   H2O + Phosphatidylethanolamine (dihexadec-9enoyl, n-C16:1) → 2-Acyl-sn-glycero-3-phosphoethanolamine (n-C16:1) + H+ + Hexadecenoate (n-C16:1)  (periplasm)
   Genes: k141_78_53
   MetaNetX MNXR102978

137. Phospholipase A1 (phosphatidylethanolamine, n-C18:0) (periplasm), EC 3.1.1.32
   H2O + Phosphatidylethanolamine (dioctadecanoyl, n-C18:0) → 2-Acyl-sn-glycero-3-phosphoethanolamine (n-C18:0) + H+ + Octadecanoate (n-C18:0)  (periplasm)
   Genes: k141_78_53
   MetaNetX MNXR102979

138. Phospholipase A1 (phosphatidylethanolamine, n-C18:1) (periplasm)
   H2O + Phosphatidylethanolamine (dioctadec-11-enoyl, n-C18:1) → 2-Acyl-sn-glycero-3-phosphoethanolamine (n-C18:1) + H+ + Octadecenoate (n-C18:1)  (periplasm)
   Genes: k141_78_53
   MetaNetX MNXR102980

139. Phospholipase A2 (phosphatidylethanolamine, n-C12:0) (periplasm)
   H2O + Phosphatidylethanolamine (didodecanoyl, n-C12:0) → 1-Acyl-sn-glycero-3-phosphoethanolamine (n-C12:0) + Dodecanoate (n-C12:0) + H+  (periplasm)
   Genes: k141_78_53
   MetaNetX MNXR102996

140. Lysophospholipase L1 (2-acylglycerophosphoethanolamine, n-C12:0) (periplasm)
   1-Acyl-sn-glycero-3-phosphoethanolamine (n-C12:0) + H2O → Dodecanoate (n-C12:0) + Sn-Glycero-3-phosphoethanolamine + H+  (periplasm)
   Genes: k141_108_14
   MetaNetX MNXR101148

141. Glycerophosphodiester phosphodiesterase (Glycerophosphoethanolamine), EC 3.1.4.2, 3.1.4.46
   Sn-Glycero-3-phosphoethanolamine + H2O → Ethanolamine + Glycerol 3-phosphate + H+  (periplasm)
   Genes: k141_128_53
   Rhea 29319, 29320; KEGG R01470; MetaNetX MNXR100411

142. Phospholipase A2 (phosphatidylethanolamine, n-C14:1) (periplasm)
   H2O + Phosphatidylethanolamine (ditetradec-7-enoyl, n-C14:1) → 1-Acyl-sn-glycero-3-phosphoethanolamine (n-C14:1) + H+ + Tetradecenoate (n-C14:1)  (periplasm)
   Genes: k141_78_53
   MetaNetX MNXR102998

143. Lysophospholipase L1 (2-acylglycerophosphoethanolamine, n-C14:1) (periplasm)
   1-Acyl-sn-glycero-3-phosphoethanolamine (n-C14:1) + H2O → Sn-Glycero-3-phosphoethanolamine + H+ + Tetradecenoate (n-C14:1)  (periplasm)
   Genes: k141_108_14
   MetaNetX MNXR101150

144. Phospholipase A2 (phosphatidylethanolamine, n-C16:1) (periplasm)
   H2O + Phosphatidylethanolamine (dihexadec-9enoyl, n-C16:1) → 1-Acyl-sn-glycero-3-phosphoethanolamine (n-C16:1) + H+ + Hexadecenoate (n-C16:1)  (periplasm)
   Genes: k141_78_53
   MetaNetX MNXR103000

145. Lysophospholipase L1 (2-acylglycerophosphoethanolamine, n-C16:1) (periplasm)
   1-Acyl-sn-glycero-3-phosphoethanolamine (n-C16:1) + H2O → Sn-Glycero-3-phosphoethanolamine + H+ + Hexadecenoate (n-C16:1)  (periplasm)
   Genes: k141_108_14
   MetaNetX MNXR101152

146. CDP-Diacylglycerol pyrophostatase (n-C14:0), EC 3.6.1.26
   CDP-1,2-ditetradecanoylglycerol + H2O → CMP + 2 H+ + 1,2-ditetradecanoyl-sn-glycerol 3-phosphate  (cytosol)
   Genes: k141_74_20
   MetaNetX MNXR96501

147. CDP-diacylglycerol synthetase (n-C14:0), EC 2.7.7.41
   CTP + H+ + 1,2-ditetradecanoyl-sn-glycerol 3-phosphate → CDP-1,2-ditetradecanoylglycerol + Diphosphate  (cytosol)
   Genes: k141_31_41 or k141_5_3
   MetaNetX MNXR97155

148. Phosphatidate phosphatase (n-C14:0)
   H2O + 1,2-ditetradecanoyl-sn-glycerol 3-phosphate → 1,2-Diacyl-sn-glycerol (ditetradecanoyl, n-C14:0) + Phosphate  (cytosol)
   Genes: k141_261_24
   MetaNetX MNXR102348

149. Diacylglycerol kinase (n-C14:0)
   1,2-Diacyl-sn-glycerol (ditetradecanoyl, n-C14:0) + ATP → ADP + H+ + 1,2-ditetradecanoyl-sn-glycerol 3-phosphate  (cytosol)
   Genes: k141_213_18
   MetaNetX MNXR97092

150. CDP-Diacylglycerol pyrophostatase (n-C16:0), EC 3.6.1.26
   CDP-1,2-dihexadecanoylglycerol + H2O → CMP + 2 H+ + 1,2-dihexadecanoyl-sn-glycerol 3-phosphate  (cytosol)
   Genes: k141_74_20
   MetaNetX MNXR96503

151. CDP-diacylglycerol synthetase (n-C16:0), EC 2.7.7.41
   CTP + H+ + 1,2-dihexadecanoyl-sn-glycerol 3-phosphate → CDP-1,2-dihexadecanoylglycerol + Diphosphate  (cytosol)
   Genes: k141_31_41 or k141_5_3
   MetaNetX MNXR97157

152. Phosphatidate phosphatase (n-C16:0), EC 3.1.3.4
   H2O + 1,2-dihexadecanoyl-sn-glycerol 3-phosphate → 1,2-Diacyl-sn-glycerol (dihexadecanoyl, n-C16:0) + Phosphate  (cytosol)
   Genes: k141_261_24
   MetaNetX MNXR102350

153. Diacylglycerol kinase (n-C16:0), EC 2.7.1.107
   1,2-Diacyl-sn-glycerol (dihexadecanoyl, n-C16:0) + ATP → ADP + H+ + 1,2-dihexadecanoyl-sn-glycerol 3-phosphate  (cytosol)
   Genes: k141_155_5 or k141_213_18
   MetaNetX MNXR97094

154. CDP-Diacylglycerol pyrophostatase (n-C18:0), EC 3.6.1.26
   CDP-1,2-dioctadecanoylglycerol + H2O → CMP + 2 H+ + 1,2-dioctadecanoyl-sn-glycerol 3-phosphate  (cytosol)
   Genes: k141_74_20
   MetaNetX MNXR96506

155. CDP-diacylglycerol synthetase (n-C18:0), EC 2.7.7.41
   CTP + H+ + 1,2-dioctadecanoyl-sn-glycerol 3-phosphate → CDP-1,2-dioctadecanoylglycerol + Diphosphate  (cytosol)
   Genes: k141_31_41 or k141_5_3
   MetaNetX MNXR97160

156. Phosphatidate phosphatase (n-C18:0)
   H2O + 1,2-dioctadecanoyl-sn-glycerol 3-phosphate → 1,2-Diacyl-sn-glycerol (dioctadecanoyl, n-C18:0) + Phosphate  (cytosol)
   Genes: k141_261_24
   MetaNetX MNXR102354

157. Diacylglycerol kinase (n-C18:0)
   1,2-Diacyl-sn-glycerol (dioctadecanoyl, n-C18:0) + ATP → ADP + H+ + 1,2-dioctadecanoyl-sn-glycerol 3-phosphate  (cytosol)
   Genes: k141_213_18
   MetaNetX MNXR97098

158. CDP-Diacylglycerol pyrophostatase (n-C18:1), EC 3.6.1.26
   CDP-1,2-dioctadec-11-enoylglycerol + H2O → CMP + 2 H+ + 1,2-dioctadec-11-enoyl-sn-glycerol 3-phosphate  (cytosol)
   Genes: k141_74_20
   MetaNetX MNXR96507

159. CDP-diacylglycerol synthetase (n-C18:1), EC 2.7.7.41
   CTP + H+ + 1,2-dioctadec-11-enoyl-sn-glycerol 3-phosphate → CDP-1,2-dioctadec-11-enoylglycerol + Diphosphate  (cytosol)
   Genes: k141_31_41 or k141_5_3
   MetaNetX MNXR97161

160. Phosphatidate phosphatase (n-C18:1)
   H2O + 1,2-dioctadec-11-enoyl-sn-glycerol 3-phosphate → 1,2-Diacyl-sn-glycerol (dioctadec-11-enoyl, n-C18:1) + Phosphate  (cytosol)
   Genes: k141_261_24
   MetaNetX MNXR102356

161. Diacylglycerol kinase (n-C18:1)
   1,2-Diacyl-sn-glycerol (dioctadec-11-enoyl, n-C18:1) + ATP → ADP + H+ + 1,2-dioctadec-11-enoyl-sn-glycerol 3-phosphate  (cytosol)
   Genes: k141_213_18
   MetaNetX MNXR97100